One subsystem of AGORA2 Enterococcus faecium E1050, a genome-scale metabolic model of Enterococcus faecium E1050, version 2.01: 7 reactions and 3 genes.

1. arabinotriose arabinosidase, EC 3.2.1.55
   Arabinotriose + 2 Water -> 3 L-arabinose  (extracellular space)
   Genes: OGQ_RS14040 or OGQ_RS14015

2. a-galactosidase (melibiose), EC 3.2.1.22
   Water + Melibiose -> D-Galactose + D-glucose  (cytosol)
   Genes: OGQ_RS08545

3. a-galactosidase (stachyose), EC 3.2.1.22
   Water + Stachyose <-> D-Galactose + Raffinose  (cytosol)
   Genes: OGQ_RS08545

4. Raffinose galactohydrolase, EC 3.2.1.22
   Water + Raffinose -> D-Galactose + Sucrose  (cytosol)
   Genes: OGQ_RS08545

5. Beta-2-1 fructan degradation, extracellular, EC 3.2.1.65
   2 Water + Kestose (2 fru, 1 glc inulin-type fructo-oligosaccharide) -> 2 D-Fructose + D-glucose  (extracellular space)

6. Beta-2-1 fructan degradation, extracellular, EC 3.2.1.65
   4 Water + Kestopentaose (4 fru, 1 glc inulin-type fructo-oligosaccharide) -> 4 D-Fructose + D-glucose  (extracellular space)

7. Beta-2-1 fructan degradation, extracellular, EC 3.2.1.65
   3 Water + Kestotetraose (3 fru, 1 glc inulin-type fructo-oligosaccharide) -> 3 D-Fructose + D-glucose  (extracellular space)

Genes: OGQ_RS14040, OGQ_RS14015, OGQ_RS08545

Subsystem: Plant polysaccharide degradation